RBC-GEM (akey7/blood-storage-in-silico): Carnitine shuttle (cytosolic)
Organism: an organism or community that the file does not name
69 reactions and 1 gene.

- (9Z)-octadecenoyl-CoA (CoA 18:1(9Z)) + L-Carnitine <=> (9Z)-octadecenoylcarnitine (CAR 18:1(9Z)) + Coenzyme A in the cytosol. Carnitine acyltransferase (CoA 18:1(9Z)) (EC 2.3.1.21), encoded by CPT1A.
- Hexadecanoyl-CoA (CoA 16:0) + L-Carnitine <=> Hexadecanoylcarnitine (CAR 16:0) + Coenzyme A in the cytosol. Carnitine acyltransferase (CoA 16:0) (EC 2.3.1.21), encoded by CPT1A.
- (9Z,12Z)-octadecadienoyl-CoA (CoA 18:2(9Z,12Z)) + L-Carnitine <=> (9Z,12Z)-octadecadienoylcarnitine (CAR 18:2(9Z,12Z)) + Coenzyme A in the cytosol. Carnitine acyltransferase (CoA 18:2(9Z,12Z)) (EC 2.3.1.21), encoded by CPT1A.
- Decanoyl-CoA (CoA 10:0) + L-Carnitine <=> Decanoylcarntine (CAR 10:0) + Coenzyme A in the cytosol. Carnitine acyltransferase (CoA 10:0), encoded by CPT1A.
- Undecanoyl-CoA (CoA 11:0) + L-Carnitine <=> Undecanoylcarnitine (CAR 11:0) + Coenzyme A in the cytosol. Carnitine acyltransferase (CoA 11:0), encoded by CPT1A.
- Dodecanoyl-CoA (CoA 12:0) + L-Carnitine <=> Dodecanoylcarnitine (CAR 12:0) + Coenzyme A in the cytosol. Carnitine acyltransferase (CoA 12:0) (EC 2.3.1.21), encoded by CPT1A.
- Tridecanoyl-CoA (CoA 13:0) + L-Carnitine <=> Tridecanoylcarnitine (CAR 13:0) + Coenzyme A in the cytosol. Carnitine acyltransferase (CoA 13:0) (EC 2.3.1.21), encoded by CPT1A.
- Tetradecanoyl-CoA (CoA 14:0) + L-Carnitine <=> Tetradecanoylcarnitine (CAR 14:0) + Coenzyme A in the cytosol. Carnitine acyltransferase (CoA 14:0) (EC 2.3.1.21), encoded by CPT1A.
- (5Z)-tetradecenoyl-CoA (CoA 14:1(5Z)) + L-Carnitine <=> (5Z)-tetradecenoylcarnitine (CAR 14:1(5Z)) + Coenzyme A in the cytosol. Carnitine acyltransferase (CoA 14:1(5Z)) (EC 2.3.1.21), encoded by CPT1A.
- (7Z)-tetradecenoyl-CoA (CoA 14:1(7Z) + L-Carnitine <=> (7Z)-tetradecenoylcarnitine (CAR 14:1(7Z)) + Coenzyme A in the cytosol. Carnitine acyltransferase (CoA 14:1(7Z)) (EC 2.3.1.21), encoded by CPT1A.
- (9Z)-tetradecenoyl-CoA (CoA 14:1(9Z) + L-Carnitine <=> (9Z)-tetradecenoylcarnitine (CAR 14:1(9Z)) + Coenzyme A in the cytosol. Carnitine acyltransferase (CoA 14:1(9Z)) (EC 2.3.1.21), encoded by CPT1A.
- Pentadecanoyl-CoA (CoA 15:0) + L-Carnitine <=> Pentadecanoylcarnitine (CAR 15:0) + Coenzyme A in the cytosol. Carnitine acyltransferase (CoA 15:0) (EC 2.3.1.21), encoded by CPT1A.
- (7Z)-hexadecenoyl-CoA (CoA 16:1(7Z)) + L-Carnitine <=> (7Z)-hexadecenoylcarnitine (CAR 16:1(7Z)) + Coenzyme A in the cytosol. Carnitine acyltransferase (CoA 16:1(7Z)) (EC 2.3.1.21), encoded by CPT1A.
- (9Z)-hexadecenoyl-CoA (CoA 16:1(9Z)) + L-Carnitine <=> (9Z)-hexadecenoylcarnitine (CAR 16:1(9Z)) + Coenzyme A in the cytosol. Carnitine acyltransferase (CoA 16:1(9Z)) (EC 2.3.1.21), encoded by CPT1A.
- Heptadecanoyl-CoA (CoA 17:0) + L-Carnitine <=> Heptadecanoylcarntine (CAR 17:0) + Coenzyme A in the cytosol. Carnitine acyltransferase (CoA 17:0) (EC 2.3.1.21), encoded by CPT1A.
- (10Z)-heptadecenoyl-CoA (CoA 17:1(10Z)) + L-Carnitine <=> (10Z)-heptadecenoylcarnitine (CAR 17:1(10Z);O) + Coenzyme A in the cytosol. Carnitine acyltransferase (CoA 17:1(10Z)) (EC 2.3.1.21), encoded by CPT1A.
- (9Z)-heptadecenoyl-CoA (CoA 17:1(9Z)) + L-Carnitine <=> (9Z)-heptadecenoylcarnitine (CAR 17:1(9Z);O) + Coenzyme A in the cytosol. Carnitine acyltransferase (CoA 17:1(9Z)) (EC 2.3.1.21), encoded by CPT1A.
- Octadecanoyl-CoA (CoA 18:0) + L-Carnitine <=> Octadecanoylcarnitine (CAR 18:0) + Coenzyme A in the cytosol. Carnitine acyltransferase (CoA 18:0) (EC 2.3.1.21), encoded by CPT1A.
- (11Z)-octadecenoyl-CoA (CoA 18:1(11Z)) + L-Carnitine <=> (11Z)-octadecenoylcarnitine (CAR 18:1(11Z)) + Coenzyme A in the cytosol. Carnitine acyltransferase (CoA 18:1(11Z)), encoded by CPT1A.
- (13Z)-octadecenoyl-CoA (CoA 18:1(13Z)) + L-Carnitine <=> (13Z)-octadecenoylcarnitine (CAR 18:1(13Z)) + Coenzyme A in the cytosol. Carnitine acyltransferase (CoA 18:1(13Z)) (EC 2.3.1.21), encoded by CPT1A.
- (6Z,9Z)-octadecadienoyl-CoA (CoA 18:2(6Z,9Z)) + L-Carnitine <=> (6Z,9Z)-octadecadienoylcarnitine (CAR 18:2(6Z,9Z)) + Coenzyme A in the cytosol. Carnitine acyltransferase (CoA 18:2(6Z,9Z)) (EC 2.3.1.21), encoded by CPT1A.
- (6Z,9Z,12Z)-octadecatrienoyl-CoA CoA(18:3(6Z,9Z,12Z)) + L-Carnitine <=> (6Z,9Z,12Z)-octadecatrienoate (FA.18:3(6Z,9Z,12Z)) + Coenzyme A in the cytosol. Carnitine acyltransferase (CoA 18:3(6Z, 9Z,12Z)) (EC 2.3.1.21), encoded by CPT1A.
- (6Z,9Z,12Z,15Z)-octadecatetraenoyl-CoA (CoA 18:4(6Z,9Z,12Z,15Z)) + L-Carnitine <=> (6Z,9Z,12Z,15Z)-octadecatetraenoylcarnitine (CoA 18:4(6Z,9Z,12Z,15Z)) + Coenzyme A in the cytosol. Carnitine acyltransferase (CoA 18:4(6Z,9Z,12Z,15Z)) (EC 2.3.1.21), encoded by CPT1A.
- (7Z)-octadecenoyl-CoA (CoA 18:1(7Z)) + L-Carnitine <=> (7Z)-octadecenoylcarnitine (CAR 18:1(7Z)) + Coenzyme A in the cytosol. Carnitine acyltransferase (CoA 18:1(7Z)) (EC 2.3.1.21), encoded by CPT1A.
- (9E)-octadecenoyl-CoA (CoA 18:1(9E)) + L-Carnitine <=> (9E)-octadecenoylcarnitine (CAR 18:1(9E)) + Coenzyme A in the cytosol. Carnitine acyltransferase (CoA 18:1(9E)) (EC 2.3.1.21), encoded by CPT1A.
- (9Z,12Z,15Z)-octadecatrienoyl-CoA (CoA 18:3(9Z,12Z,15Z)) + L-Carnitine <=> (9Z,12Z,15Z)-octadecatrienoate (FA.18:3(9Z,12Z,15Z)) + Coenzyme A in the cytosol. Carnitine acyltransferase (CoA 18:3(9Z,12Z,15Z)) (EC 2.3.1.21), encoded by CPT1A.
- Nonadecanoyl-CoA (CoA 19:0) + L-Carnitine <=> Nonadecanoylcarnitine (CAR 19:0) + Coenzyme A in the cytosol. Carnitine acyltransferase (CoA 19:0) (EC 2.3.1.21), encoded by CPT1A.
- Eicosanoyl-CoA + L-Carnitine <=> Eicosanoylcarnitine + Coenzyme A in the cytosol. Carnitine acyltransferase (CoA 20:0) (EC 2.3.1.21), encoded by CPT1A.
- (11Z)-eicosenoyl-CoA (CoA 20:1(11Z)) + L-Carnitine <=> (11Z)-eicosenoylcarnitine (CAR 20:1(11Z)) + Coenzyme A in the cytosol. Carnitine acyltransferase (CoA 20:1(11Z)) (EC 2.3.1.21), encoded by CPT1A.
- (11Z,14Z)-eicosadienoyl-CoA (CoA 20:2(11Z,14Z)) + L-Carnitine <=> (11Z,14Z)-eicosadienoylcarnitine (CAR 20:2(11Z,14Z)) + Coenzyme A in the cytosol. Carnitine acyltransferase (CoA 20:2(11Z,14Z)) (EC 2.3.1.21), encoded by CPT1A.
- (11Z,14Z,17Z)-eicosatrienoyl-CoA (CoA 20:3(11Z,14Z,17Z)) + L-Carnitine <=> (11Z,14Z,17Z)-eicosatrienoylcarnitine (CAR 20:3(11Z,14Z,17Z)) + Coenzyme A in the cytosol. Carnitine acyltransferase (CoA 20:3(11Z,14Z,17Z)) (EC 2.3.1.21), encoded by CPT1A.
- (13Z)-eicosenoyl-CoA (CoA 20:1(13Z)) + L-Carnitine <=> (13Z)-eicosenoylcarnitine (CAR 20:1(13Z)) + Coenzyme A in the cytosol. Carnitine acyltransferase (CoA 20:1(13Z)) (EC 2.3.1.21), encoded by CPT1A.
- (5Z,8Z,11Z)-eicosatrienoyl-CoA (CoA 20:3(5Z,8Z,11Z)) + L-Carnitine <=> (5Z,8Z,11Z)-eicosatrienoylcarnitine (CAR 20:3(5Z,8Z,11Z)) + Coenzyme A in the cytosol. Carnitine acyltransferase (CoA 20:3(5Z,8Z,11Z)) (EC 2.3.1.21), encoded by CPT1A.
- (5Z,8Z,11Z,14Z)-eicosatetraenoyl-CoA (CoA 20:4(5Z,8Z,11Z,14Z)) + L-Carnitine <=> (5Z,8Z,11Z,14Z)-eicosatetraenoylcarnitine (CAR 20:4(5Z,8Z,11Z,14Z)) + Coenzyme A in the cytosol. Carnitine acyltransferase (CoA 20:4(5Z,8Z,11Z,14Z)) (EC 2.3.1.21), encoded by CPT1A.
- (5Z,8Z,11Z,14Z,17Z)-eicosapentaenoyl-CoA (CoA 20:5(5Z,8Z,11Z,14Z,17Z)) + L-Carnitine <=> (5Z,8Z,11Z,14Z,17Z)-eicosapentaenoylcarnitine (CAR 20:5(5Z,8Z,11Z,14Z,17Z)) + Coenzyme A in the cytosol. Carnitine acyltransferase (CoA 20:5(5Z,8Z,11Z,14Z,17Z)) (EC 2.3.1.21), encoded by CPT1A.
- (8Z,11Z)-eicosadienoyl-CoA (CoA 20:2(8Z,11Z)) + L-Carnitine <=> (8Z,11Z)-eicosadienoylcarnitine (CAR 20:2(8Z,11Z)) + Coenzyme A in the cytosol. Carnitine acyltransferase (CoA 20:2(8Z,11Z)) (EC 2.3.1.21), encoded by CPT1A.
- (8Z,11Z,14Z)-eicosatrienoyl-CoA (CoA 20:3(8Z,11Z,14Z)) + L-Carnitine <=> (8Z,11Z,14Z)-eicosatrienoylcarnitine (CAR 20:3(8Z,11Z,14Z)) + Coenzyme A in the cytosol. Carnitine acyltransferase (CoA 20:3(8Z,11Z,14Z)) (EC 2.3.1.21), encoded by CPT1A.
- (8Z,11Z,14Z,17Z)-eicosatetraenoyl-CoA (CoA 20:4(8Z,11Z,14Z,17Z)) + L-Carnitine <=> (8Z,11Z,14Z,17Z)-eicosatetraenoylcarnitine (CAR 20:4(8Z,11Z,14Z,17Z)) + Coenzyme A in the cytosol. Carnitine acyltransferase (CoA 20:4(8Z,11Z,14Z,17Z)) (EC 2.3.1.21), encoded by CPT1A.
- (9Z)-eicosenoyl-CoA (CoA 20:1(9Z)) + L-Carnitine <=> (9Z)-eicosenoylcarnitine (CAR 20:1(9Z)) + Coenzyme A in the cytosol. Carnitine acyltransferase (CoA 20:1(9Z)) (EC 2.3.1.21), encoded by CPT1A.
- Heneicosanoyl-CoA (CoA 21:0) + L-Carnitine <=> Heneicosanoylcarnitine (CAR 21:0) + Coenzyme A in the cytosol. Carnitine acyltransferase (CoA 21:0) (EC 2.3.1.21), encoded by CPT1A.
- Docosanoyl-CoA (CoA 22:0) + L-Carnitine <=> Docosanoylcarnitine (CAR 22:0) + Coenzyme A in the cytosol. Carnitine acyltransferase (CoA 22:0) (EC 2.3.1.21), encoded by CPT1A.
- (10Z,13Z,16Z)-docosatrienoyl-CoA (CoA 22:3(10Z,13Z,16Z)) + L-Carnitine <=> (10Z,13Z,16Z)-docosatrienoylcarnitine (CAR 22:3(10Z,13Z,16Z)) + Coenzyme A in the cytosol. Carnitine acyltransferase (CoA 22:3(10Z,13Z,16Z)) (EC 2.3.1.21), encoded by CPT1A.
- (10Z,13Z,16Z,19Z)-docosatetraenoyl-CoA (CoA 22:4(10Z,13Z,16Z,19Z)) + L-Carnitine <=> (10Z,13Z,16Z,19Z)-docosatetraenoylcarnitine (CAR 22:4(10Z,13Z,16Z,19Z)) + Coenzyme A in the cytosol. Carnitine acyltransferase (CoA 22:4(10Z,13Z,16Z,19Z)) (EC 2.3.1.21), encoded by CPT1A.
- (11Z)-docosenoyl-CoA (CoA 20:1(11Z)) + L-Carnitine <=> (11Z)-docosenoylcarnitine (CAR 22:1(11Z)) + Coenzyme A in the cytosol. Carnitine acyltransferase (CoA 22:1(11Z)) (EC 2.3.1.21), encoded by CPT1A.
- (13Z)-docosenoyl-CoA (CoA 22:1(13Z)) + L-Carnitine <=> (13Z)-docosenoylcarnitine (CAR 22:1(13Z)) + Coenzyme A in the cytosol. Carnitine acyltransferase (CoA 22:1(13Z)) (EC 2.3.1.21), encoded by CPT1A.
- (13Z,16Z)-docosadienoyl-CoA (CoA 22:2(13Z,16Z)) + L-Carnitine <=> (13Z,16Z)-docosadienoylcarnitine (CAR 22:2(13Z,16Z)) + Coenzyme A in the cytosol. Carnitine acyltransferase (CoA 22:2(13Z,16Z)) (EC 2.3.1.21), encoded by CPT1A.
- (13Z,16Z,19Z)-docosatrienoyl-CoA (CoA 22:3(13Z,16Z,19Z)) + L-Carnitine <=> (13Z,16Z,19Z)-docosatrienoylcarnitine (CAR 22:3(13Z,16Z,19Z)) + Coenzyme A in the cytosol. Carnitine acyltransferase (CoA 22:3(13Z,16Z,19Z)) (EC 2.3.1.21), encoded by CPT1A.
- (4Z,7Z,10Z,13Z,16Z)-docosapentaenoyl-CoA (CoA 20:5(4Z,7Z,10Z,13Z,16Z)) + L-Carnitine <=> (4Z,7Z,10Z,13Z,16Z)-docosapentaenoylcarnitine (CAR 22:5(4Z,7Z,10Z,13Z,16Z)) + Coenzyme A in the cytosol. Carnitine acyltransferase (CoA 22:5(4Z,7Z,10Z,13Z,16Z)) (EC 2.3.1.21), encoded by CPT1A.
- (4Z,7Z,10Z,13Z,16Z,19Z)-docosahexaenoyl-CoA (CoA 22:6(4Z,7Z,10Z,13Z,16Z,19Z)) + L-Carnitine <=> (4Z,7Z,10Z,13Z,16Z,19Z)-docosahexaenoylcarnitine (CAR 22:6(4Z,7Z,10Z,13Z,16Z,19Z)) + Coenzyme A in the cytosol. Carnitine acyltransferase (CoA 22:6(4Z,7Z,10Z,13Z,16Z,19Z)) (EC 2.3.1.21), encoded by CPT1A.
- (7Z,10Z,13Z,16Z)-docosatetraenoyl-CoA (CoA 22:4(7Z,10Z,13Z,16Z)) + L-Carnitine <=> (7Z,10Z,13Z,16Z)-docosatetraenoylcarnitine (CAR 22:4(7Z,10Z,13Z,16Z)) + Coenzyme A in the cytosol. Carnitine acyltransferase (CoA 22:4(7Z,10Z,13Z,16Z)) (EC 2.3.1.21), encoded by CPT1A.
- (7Z,10Z,13Z,16Z,19Z)-docosapentaenoyl-CoA (CoA 22:5(7Z,10Z,13Z,16Z,19Z)) + L-Carnitine <=> (7Z,10Z,13Z,16Z,19Z)-docosapentaenoylcarnitine (CAR 22:5(7Z,10Z,13Z,16Z,19Z) + Coenzyme A in the cytosol. Carnitine acyltransferase (CoA 22:5(7Z,10Z,13Z,16Z,19Z)) (EC 2.3.1.21), encoded by CPT1A.
- Tricosanoyl-CoA + L-Carnitine <=> Tricosanoylcarnitine + Coenzyme A in the cytosol. Carnitine acyltransferase (CoA 23:0) (EC 2.3.1.21), no gene assigned.
- Tetracosanoyl-CoA (CoA 24:0) + L-Carnitine <=> Tetracosanoylcarnitine (CAR 24:0) + Coenzyme A in the cytosol. Carnitine acyltransferase (CoA 24:0) (EC 2.3.1.21), no gene assigned.
- (12Z,15Z,18Z,21Z)-tetracosatetraenoyl-CoA (CoA 24:4(12Z,15Z,18Z,21Z)) + L-Carnitine <=> (12Z,15Z,18Z,21Z)-tetracosatetraenoylcarnitine (CAR 24:4(12Z,15Z,18Z,21Z)) + Coenzyme A in the cytosol. Carnitine acyltransferase (CoA 24:4(12Z,15Z,18Z,21Z)) (EC 2.3.1.21), no gene assigned.
- (15Z)-tetracosenoyl-CoA (CoA 24:1(15Z)) + L-Carnitine <=> (15Z)-tetracosenoylcarnitine (CAR 24:1(15Z)) + Coenzyme A in the cytosol. Carnitine acyltransferase (CoA 24:1(15Z)) (EC 2.3.1.21), no gene assigned.
- (6Z,9Z,12Z,15Z,18Z)-tetracosapentaenoyl-CoA (CoA 24:5(6Z,9Z,12Z,15Z,18Z)) + L-Carnitine <=> (6Z,9Z,12Z,15Z,18Z)-tetracosapentaenoylcarnitine (CAR 24:5(6Z,9Z,12Z,15Z,18Z)) + Coenzyme A in the cytosol. Carnitine acyltransferase (CoA 24:5(6Z,9Z,12Z,15Z,18Z)) (EC 2.3.1.21), no gene assigned.
- (6Z,9Z,12Z,15Z,18Z,21Z)-tetracosahexaenoyl-CoA + L-Carnitine <=> (6Z,9Z,12Z,15Z,18Z,21Z)-tetracosahexaenoylcarnitine (CAR 24:6(6Z,9Z,12Z,15Z,18Z,21Z)) + Coenzyme A in the cytosol. Carnitine acyltransferase (CoA 24:6(6Z,9Z,12Z,15Z,18Z,21Z)) (EC 2.3.1.21), no gene assigned.
- (9Z,12Z,15Z,18Z)-tetracosatetraenoyl-CoA (CoA 20:4(9Z,12Z,15Z,18Z)) + L-Carnitine <=> (9Z,12Z,15Z,18Z)-tetracosatetraenoylcarnitine (CAR 24:4(9Z,12Z,15Z,18Z)) + Coenzyme A in the cytosol. Carnitine acyltransferase (CoA 24:4(9Z,12Z,15Z,18Z)) (EC 2.3.1.21), no gene assigned.
- (9Z,12Z,15Z,18Z,21Z)-tetracosapentaenoyl-CoA (CoA 24:5(9Z,12Z,15Z,18Z,21Z)) + L-Carnitine <=> (9Z,12Z,15Z,18Z,21Z)-tetracosapentaenoylcarnitine (CAR 24:5(9Z,12Z,15Z,18Z,21Z)) + Coenzyme A in the cytosol. Carnitine acyltransferase (CoA 24:5(9Z,12Z,15Z,18Z,21Z)) (EC 2.3.1.21), no gene assigned.
- Hexacosanoyl-CoA (CoA 26:0) + L-Carnitine <=> Hexacosanoylcarnitine (CAR 26:0) + Coenzyme A in the cytosol. Carnitine acyltransferase (CoA 26:0) (EC 2.3.1.21), no gene assigned.
- (9Z)-hexacosenoyl-CoA (CoA 26:1(9Z)) + L-Carnitine <=> (17Z)-hexacosenoylcarnitine (CAR 26:1(17Z)) + Coenzyme A in the cytosol. Carnitine acyltransferase (CoA 26:1(17Z)) (EC 2.3.1.21), no gene assigned.
- acetyl-CoA + L-Carnitine <=> O-acetylcarnitine + Coenzyme A in the cytosol. Carnitine acyltransferase (CoA 2:0) (EC 2.3.1.21), no gene assigned.
- L-Carnitine + Propanoyl-CoA <=> Propanoylcarnitine (CAR 3:0) + Coenzyme A in the cytosol. Carnitine acyltransferase (CoA 3:0) (EC 2.3.1.21), no gene assigned.
- Butanoyl-CoA + L-Carnitine <=> Butanoylcarntine (CAR 4:0) + Coenzyme A in the cytosol. Carnitine acyltransferase (CoA 4:0) (EC 2.3.1.21), no gene assigned.
- Pentanoyl-CoA (CAR 5:0) + L-Carnitine <=> Pentanoylcarnitine (CAR 5:0) + Coenzyme A in the cytosol. Carnitine acyltransferase (CoA 5:0), no gene assigned.
- Hexanoyl-CoA (CAR 6:0) + L-Carnitine <=> Hexanoylcarnitine (CAR 6:0) + Coenzyme A in the cytosol. Carnitine acyltransferase (CoA 6:0), encoded by CPT1A.
- Heptanoyl-CoA (CoA 7:0) + L-Carnitine <=> Heptanoylcarnitine (CAR 7:0) + Coenzyme A in the cytosol. Carnitine acyltransferase (CoA 7:0), encoded by CPT1A.
- Octanoyl-CoA (CoA 8:0) + L-Carnitine <=> Octanoylcarnitine (CAR 8:0) + Coenzyme A in the cytosol. Carnitine acyltransferase (CoA 8:0) (EC 2.3.1.21), encoded by CPT1A.
- Nonanoyl-CoA (CoA 9:0) + L-Carnitine <=> Nonanoylcarnitine (CAR 9:0) + Coenzyme A in the cytosol. Carnitine acyltransferase (CoA 9:0), encoded by CPT1A.